One subsystem of Lactobacillus oris F0423 (Tjmoutinho/Lactobacillus), a genome-scale metabolic model of Limosilactobacillus oris F0423: 14 reactions and 19 genes.
The model file names no subsystems; reactions are grouped by the subsystem or pathway that their identifiers have in BiGG, VMH, KEGG or MetaCyc, so a group may be only a fragment of its pathway.

1. L-serine ammonia-lyase, EC 4.2.1.13, 4.3.1.17, 4.3.1.19
   L-Serine -> NH3 + Pyruvate  (cytosol)
   Genes: 944562_._4_._peg_._1158 and 944562_._4_._peg_._1159

2. ATP:L-aspartate 4-phosphotransferase, EC 2.7.2.4
   ATP + L-Aspartate <-> ADP + 4-Phospho-L-aspartate  (cytosol)
   Genes: 944562_._4_._peg_._541

3. L-Aspartate-4-semialdehyde:NADP+ oxidoreductase (phosphorylating), EC 1.2.1.11
   NADPH + H+ + 4-Phospho-L-aspartate -> NADP + Phosphate + L-Aspartate4-semialdehyde  (cytosol)
   Genes: 944562_._4_._peg_._1234 or 944562_._4_._peg_._1234

4. ATP:(R)-glycerate 3-phosphotransferase, EC 2.7.1.31
   ATP + Glycerate <-> ADP + H+ + 3-Phosphoglycerate  (cytosol)
   Genes: 944562_._4_._peg_._482 or 944562_._4_._peg_._1781

5. 3-Phospho-D-glycerate:NAD+ 2-oxidoreductase, EC 1.1.1.95
   NAD + 3-Phosphoglycerate <-> NADH + H+ + 3-Phosphonooxypyruvate  (cytosol)
   Genes: 944562_._4_._peg_._1237

6. L-threonine ammonia-lyase (2-oxobutanoate-forming), EC 4.3.1.19
   L-Threonine -> NH3 + 2-Oxobutyrate  (cytosol)
   Genes: 944562_._4_._peg_._1723

7. D-Glycerate:NADP+ 2-oxidoreductase, EC 1.1.1.79, 1.1.1.81
   NADP + Glycerate <-> NADPH + H+ + Hydroxypyruvate  (cytosol)
   Genes: 944562_._4_._peg_._1682 or 944562_._4_._peg_._1682

8. D-Glycerate:NAD+ 2-oxidoreductase, EC 1.1.1.26, 1.1.1.29, 1.1.1.81
   NAD + Glycerate <-> NADH + H+ + Hydroxypyruvate  (cytosol)
   Genes: 944562_._4_._peg_._1682 or 944562_._4_._peg_._1682 or 944562_._4_._peg_._1682

9. rxn12191, EC 1.1.1.-, 1.1.1.1
   NADP + Choline <-> NADPH + H+ + Betaine aldehyde  (cytosol)
   Genes: 944562_._4_._peg_._1264 or 944562_._4_._peg_._141 or 944562_._4_._peg_._1625 or 944562_._4_._peg_._1870 or 944562_._4_._peg_._2007 or 944562_._4_._peg_._458 or 944562_._4_._peg_._881

10. choline dehydrogenase, EC 1.1.1.1
   NAD + Choline <-> NADH + H+ + Betaine aldehyde  (cytosol)
   Genes: 944562_._4_._peg_._1264 or 944562_._4_._peg_._141 or 944562_._4_._peg_._1625 or 944562_._4_._peg_._1870 or 944562_._4_._peg_._2007 or 944562_._4_._peg_._458 or 944562_._4_._peg_._881

11. S-aminomethyldihydrolipoylprotein:(6S)-tetrahydrofolate aminomethyltransferase (ammonia-forming), EC 2.1.2.10
   Tetrahydrofolate + S-Aminomethyldihydrolipoylprotein -> NH3 + 5-10-Methylenetetrahydrofolate + Dihydrolipolprotein  (cytosol)
   Genes: 944562_._4_._peg_._341

12. L-threonine acetaldehyde-lyase (glycine-forming), EC 4.1.2.5
   L-Threonine <-> Glycine + Acetaldehyde  (cytosol)
   Genes: 944562_._4_._peg_._116

13. L-Arginine:glycine amidinotransferase, EC 2.1.4.1
   Glycine + L-Arginine <-> Ornithine + Glycocyamine  (cytosol)
   Genes: 944562_._4_._peg_._478

14. L-cystathionine cysteine-lyase (deaminating; 2-oxobutanoate-forming), EC 4.4.1.1
   H2O + Cystathionine -> NH3 + L-Cysteine + 2-Oxobutyrate  (cytosol)

Genes: 944562_._4_._peg_._1158, 944562_._4_._peg_._1159, 944562_._4_._peg_._541, 944562_._4_._peg_._482, 944562_._4_._peg_._1781, 944562_._4_._peg_._1234, 944562_._4_._peg_._1723, 944562_._4_._peg_._1682, 944562_._4_._peg_._478, 944562_._4_._peg_._1264, 944562_._4_._peg_._141, 944562_._4_._peg_._1625, 944562_._4_._peg_._1870, 944562_._4_._peg_._2007, 944562_._4_._peg_._458, 944562_._4_._peg_._881, 944562_._4_._peg_._1237, 944562_._4_._peg_._341, 944562_._4_._peg_._116

Subsystem: Glycine, serine and threonine metabolism